Reactions with no subsystem in Belliella baltica DSM 15883 (part 1 of 2)
Subsystem of KBase model GCF_000265405.1, a genome-scale metabolic model of Belliella baltica DSM 15883. It holds 203 reactions and 188 genes.

1. FACOAL160(ISO) (rxn05250_c0), EC 6.2.1.3
   ATP + CoA + fa6 => PPi + AMP + fa6coa  (cytosol)
   Genes: BELBA_RS14900 and BELBA_RS04965

2. isohexadecanoyl-1-acylglycerol-3-phosphate O-acyltransferase (rxn10219_c0), EC 2.3.1.51
   fa6coa + 1-isohexadecanoyl-sn-glycerol 3-phosphate => CoA + H+ + 1,2-diisohexadecanoyl-sn-glycerol 3-phosphate  (cytosol)
   Genes: BELBA_RS11900 and BELBA_RS18585 and BELBA_RS14165

3. isohexadecanoyl-phosphatidate cytidylyltransferase (rxn10225_c0), EC 2.7.7.41
   CTP + 1,2-diisohexadecanoyl-sn-glycerol 3-phosphate <=> PPi + H+ + CDP-1,2-diisohexadecanoylglycerol  (cytosol)
   Genes: BELBA_RS06140

4. isohexadecanoyl-CDPdiacylglycerol-serine O-phosphatidyltransferase (rxn10231_c0), EC 2.7.8.8
   L-Serine + CDP-1,2-diisohexadecanoylglycerol => CMP + 2 H+ + Diisohexadecanoylphosphatidylserine  (cytosol)
   Genes: BELBA_RS00600

5. isohexadecanoyl-phosphatidylserine decarboxylase (rxn10237_c0), EC 4.1.1.65
   2 H+ + Diisohexadecanoylphosphatidylserine <=> CO2 + Diisohexadecanoylphosphatidylethanolamine  (cytosol)
   Genes: BELBA_RS06150

6. isohexadecanoyl-glycerol-3-phosphate O-acyltransferase (rxn10210_c0), EC 2.3.1.15
   Glycerol-3-phosphate + fa6coa => CoA + 1-isohexadecanoyl-sn-glycerol 3-phosphate  (cytosol)
   Genes: BELBA_RS08000

7. 14-methyl-pentadecanoyl-ACP:[acyl-carrier-protein] transferase (rxn05456_c0), EC 2.3.1.0
   CoA + 2 H+ + 14-methyl-pentadecanoyl-ACP <=> fa6coa + ACP  (cytosol)
   Genes: BELBA_RS09245

8. [Acyl-carrier-protein] acetyltransferase (rxn05457_c0)
   CoA + Myristoyl-ACP <=> Myristoyl-CoA + ACP  (cytosol)
   Genes: BELBA_RS09245

9. myristoyl-glycerol-3-phosphate O-acyltransferase (rxn10203_c0), EC 2.3.1.15
   Glycerol-3-phosphate + Myristoyl-CoA => CoA + 1-tetradecanoyl-sn-glycerol 3-phosphate  (cytosol)
   Genes: BELBA_RS08000

10. myristoyl-1-acylglycerol-3-phosphate O-acyltransferase (rxn10212_c0), EC 2.3.1.51
   H+ + Myristoyl-CoA + 1-tetradecanoyl-sn-glycerol 3-phosphate => CoA + 1,2-ditetradecanoyl-sn-glycerol 3-phosphate  (cytosol)
   Genes: BELBA_RS18585 and BELBA_RS11900 and BELBA_RS14165

11. stearyl-ACP:[acyl-carrier-protein] transferase (rxn05459_c0), EC 2.3.1.3
   CoA + H+ + Octodecanoyl-ACP <=> strcoa + ACP  (cytosol)
   Genes: BELBA_RS09245

12. stearoyl-1-acylglycerol-3-phosphate O-acyltransferase (rxn10213_c0), EC 2.3.1.51
   H+ + strcoa + 1-octadecanoyl-sn-glycerol 3-phosphate => CoA + 1,2-dioctadecanoyl-sn-glycerol 3-phosphate  (cytosol)
   Genes: BELBA_RS18585 and BELBA_RS11900 and BELBA_RS14165

13. 13-methyl-tetra-decanoyl-ACP:[acyl-carrier-protein] transferase (rxn05453_c0), EC 2.3.1.0
   CoA + 2 H+ + 13-methyl-tetra-decanoyl-ACP <=> fa3coa + ACP  (cytosol)
   Genes: BELBA_RS09245

14. isopentadecanoyl-glycerol-3-phosphate O-acyltransferase (rxn10208_c0), EC 2.3.1.15
   Glycerol-3-phosphate + fa3coa => CoA + 1-isopentadecanoyl-sn-glycerol 3-phosphate  (cytosol)
   Genes: BELBA_RS08000

15. isopentadecanoyl-1-acylglycerol-3-phosphate O-acyltransferase (rxn10217_c0), EC 2.3.1.51
   fa3coa + 1-isopentadecanoyl-sn-glycerol 3-phosphate => CoA + H+ + 1,2-diisopentadecanoyl-sn-glycerol 3-phosphate  (cytosol)
   Genes: BELBA_RS11900 and BELBA_RS18585 and BELBA_RS14165

16. isopentadecanoyl-phosphatidate cytidylyltransferase (rxn10223_c0), EC 2.7.7.41
   CTP + 1,2-diisopentadecanoyl-sn-glycerol 3-phosphate <=> PPi + H+ + CDP-1,2-diisopentadecanoylglycerol  (cytosol)
   Genes: BELBA_RS06140

17. isopentadecanoyl-CDPdiacylglycerol-serine O-phosphatidyltransferase (rxn10229_c0), EC 2.7.8.8
   L-Serine + CDP-1,2-diisopentadecanoylglycerol => CMP + 2 H+ + Diisopentadecanoylphosphatidylserine  (cytosol)
   Genes: BELBA_RS00600

18. isopentadecanoyl-phosphatidylserine decarboxylase (rxn10235_c0), EC 4.1.1.65
   2 H+ + Diisopentadecanoylphosphatidylserine <=> CO2 + Diisopentadecanoylphosphatidylethanolamine  (cytosol)
   Genes: BELBA_RS06150

19. 2-methylbutanoyl-CoA:[acyl-carrier-protein] transferase (rxn05358_c0), EC 2.3.1.0
   2-Methylbutyryl-CoA + ACP <=> CoA + H+ + 2-methylbutyryl-ACP  (cytosol)
   Genes: BELBA_RS09245

20. 4-methyl-3-oxo-hexanoyl-ACP:malonyl-[acyl-carrier-protein] C-acyltransferase (decarboxylating) (rxn05359_c0), EC 2.3.1.0
   Malonyl-acyl-carrierprotein- + 2-methylbutyryl-ACP => CO2 + ACP + 4-methyl-3-oxo-hexanoyl-ACP  (cytosol)
   Genes: BELBA_RS11085 and BELBA_RS16550 and BELBA_RS11925 and BELBA_RS13280

21. 2-methylpropionyl-CoA:[acyl-carrier-protein] transferase (rxn05408_c0), EC 2.3.1.0
   Isobutyryl-CoA + ACP <=> CoA + H+ + isobutyryl-ACP  (cytosol)
   Genes: BELBA_RS09245

22. 2-methylpropionyl-ACP:malonyl-[acyl-carrier-protein] C-acyltransferase (decarboxylating) (rxn05409_c0), EC 2.3.1.0
   Malonyl-acyl-carrierprotein- + isobutyryl-ACP => CO2 + ACP + 4-methyl-3-oxo-pentanoyl-ACP  (cytosol)
   Genes: BELBA_RS13280 and BELBA_RS11085 and BELBA_RS16550 and BELBA_RS11925

23. 14-methyl-hexa-decanoyl-ACP:[acyl-carrier-protein] transferase (rxn05452_c0), EC 2.3.1.0
   CoA + 2 H+ + 14-methyl-hexa-decanoyl-ACP <=> fa12coa + ACP  (cytosol)
   Genes: BELBA_RS09245

24. anteisoheptadecanoyl-1-acylglycerol-3-phosphate O-acyltransferase (rxn10215_c0), EC 2.3.1.51
   fa12coa + 1-anteisoheptadecanoyl-sn-glycerol 3-phosphate => CoA + H+ + 1,2-dianteisoheptadecanoyl-sn-glycerol 3-phosphate  (cytosol)
   Genes: BELBA_RS11900 and BELBA_RS18585 and BELBA_RS14165

25. anteisoheptadecanoyl-phosphatidate cytidylyltransferase (rxn10221_c0), EC 2.7.7.41
   CTP + 1,2-dianteisoheptadecanoyl-sn-glycerol 3-phosphate <=> PPi + H+ + CDP-1,2-dianteisoheptadecanoylglycerol  (cytosol)
   Genes: BELBA_RS06140

26. anteisoheptadecanoyl-CDPdiacylglycerol-serine O-phosphatidyltransferase (rxn10227_c0), EC 2.7.8.8
   L-Serine + CDP-1,2-dianteisoheptadecanoylglycerol => CMP + 2 H+ + Dianteisoheptadecanoylphosphatidylserine  (cytosol)
   Genes: BELBA_RS00600

27. anteisoheptadecanoyl-phosphatidylserine decarboxylase (rxn10233_c0), EC 4.1.1.65
   2 H+ + Dianteisoheptadecanoylphosphatidylserine <=> CO2 + Dianteisoheptadecanoylphosphatidylethanolamine  (cytosol)
   Genes: BELBA_RS06150

28. GramNegativeBiomass auto biomass (bio1_biomass)
   35.5403 H2O + 40.1102 ATP + 0.00309647 NAD + 0.00309647 NADP + 0.00309647 CoA + 0.00309647 FAD + 0.00309647 Pyridoxal phosphate + 0.00309647 S-Adenosyl-L-methionine + 0.219088 L-Glutamate + 0.00309647 Heme + 0.00309647 Mn2+ + 0.50987 Glycine + 0.00309647 Zn2+ + 0.427934 L-Alanine + 0.135407 GTP + 0.285438 L-Lysine + 0.200831 L-Aspartate + 0.00309647 GSH + 0.00309647 Sulfate + 0.246697 L-Arginine + 0.0841036 CTP + 0.219088 L-Glutamine + 0.179456 L-Serine + 0.00309647 TPP + 0.00309647 Cu2+ + 0.127801 L-Methionine + 0.0908319 UTP + 0.00309647 Ca2+ + 0.0472019 L-Tryptophan + 0.154519 L-Phenylalanine + 0.120677 L-Tyrosine + 0.0761465 L-Cysteine + 0.00309647 Tetrahydrofolate + 0.00309647 Cl- + 0.375389 L-Leucine + 0.0202529 dATP + 0.00309647 Putrescine + 0.0792636 L-Histidine + 0.184355 L-Proline + 0.200831 L-Asparagine + 0.00309647 Co2+ + 0.352233 L-Valine + 0.211073 L-Threonine + 0.00309647 Calomide + 0.00309647 10-Formyltetrahydrofolate + 0.00309647 K+ + 0.00309647 Riboflavin + 0.0117928 dGTP + 0.00309647 Mg + 0.00309647 Spermidine + 0.241799 L-Isoleucine + 0.00309647 5-Methyltetrahydrofolate + 0.0117928 dCTP + 0.0202529 TTP + 0.00309647 Siroheme + 0.0250106 Bactoprenyl diphosphate + 0.00309647 Fe2+ + 0.00309647 fe3 + 0.00309647 ACP + 0.00309647 2-Demethylmenaquinone 8 + 0.0250106 core oligosaccharide lipid A + 0.00309647 Menaquinone 8 + 0.010648 phosphatidylethanolamine dioctadecanoyl + 0.010648 Phosphatidylglycerol dioctadecanoyl + 0.00309647 Ubiquinone-8 + 0.0250106 Peptidoglycan polymer (n subunits) + 0.010648 Diisoheptadecanoylphosphatidylethanolamine + 0.010648 Dianteisoheptadecanoylphosphatidylethanolamine + 0.010648 Diisoheptadecanoylphosphatidylglycerol + 0.010648 Dianteisoheptadecanoylphosphatidylglycerol + 0.010648 Stearoylcardiolipin (B. subtilis) + 0.010648 Isoheptadecanoylcardiolipin (B. subtilis) + 0.010648 Anteisoheptadecanoylcardiolipin (B. subtilis) + Protein biosynthesis + DNA replication + RNA transcription => 40 ADP + 39.9969 Phosphate + 0.48461 PPi + 40 H+ + 0.00309647 Dimethylbenzimidazole + 0.00309647 Cobinamide + Biomass + 0.00309647 apo-ACP + 0.0250106 Peptidoglycan polymer (n-1 subunits)  (cytosol)

29. Teichoic acid (glucose substituted) export (rxn10195_c0), EC 3.6.3.40
   Prenol-45n teichoic acid-glucose substituted + Peptidoglycan polymer (n-1 subunits) <=> H+ + Undecaprenylphosphate + glycerol teichoic acid (n=45), linked, glucose substituted  (cytosol)
   Genes: BELBA_RS12345

30. Teichoic acid (unsubstituted) export (rxn10194_c0), EC 3.6.3.40
   Prenol-45n teichoic acid + Peptidoglycan polymer (n-1 subunits) <=> H+ + Undecaprenylphosphate + glycerol teichoic acid (n=45), linked, unsubstituted  (cytosol)
   Genes: BELBA_RS12345

31. Teichoic acid (D-alanine substituted) export (rxn10196_c0), EC 3.6.3.40
   Prenol-45n teichoic acid-alanine substituted + Peptidoglycan polymer (n-1 subunits) <=> H+ + Undecaprenylphosphate + glycerol teichoic acid (n=45), linked, D-ala substituted  (cytosol)
   Genes: BELBA_RS12345

32. Peptidoglycan subunit synthesis (rxn10199_c0)
   Undecaprenyl-diphospho-N-acetylmuramoyl--N-acetylglucosamine-L-ala-D-glu-meso-2-6-diaminopimeloyl-D-ala-D-ala + Peptidoglycan polymer (n-1 subunits) <=> Bactoprenyl diphosphate + Peptidoglycan polymer (n subunits)  (cytosol)
   Genes: BELBA_RS03270

33. anteisoheptadecanoyl-CDPdiacylglycerol:sn-glycerol-3-phosphate 3-phosphatidyltransferase (rxn10260_c0), EC 2.7.8.5
   Glycerol-3-phosphate + CDP-1,2-dianteisoheptadecanoylglycerol => CMP + Dianteisoheptadecanoylphosphatidylglycerophosphate  (cytosol)

34. anteisoheptadecanoyl-Phosphatidylglycerophosphate phosphohydrolase (rxn10266_c0), EC 3.1.3.27
   H2O + Dianteisoheptadecanoylphosphatidylglycerophosphate => Phosphate + H+ + Dianteisoheptadecanoylphosphatidylglycerol  (cytosol)

35. anteisoheptadecanoyl-cardiolipin synthase (rxn10338_c0)
   2 Dianteisoheptadecanoylphosphatidylglycerol => Glycerol + Anteisoheptadecanoylcardiolipin (B. subtilis)  (cytosol)

36. anteisoheptadecanoyl-glycerol-3-phosphate O-acyltransferase (rxn10206_c0), EC 2.3.1.15
   Glycerol-3-phosphate + fa12coa => CoA + 1-anteisoheptadecanoyl-sn-glycerol 3-phosphate  (cytosol)
   Genes: BELBA_RS08000

37. 12-methyl-tetra-decanoyl-ACP:[acyl-carrier-protein] transferase (rxn05451_c0), EC 2.3.1.0
   CoA + 2 H+ + 12-methyl-tetra-decanoyl-ACP <=> fa4coa + ACP  (cytosol)
   Genes: BELBA_RS09245

38. anteisopentadecanoyl-glycerol-3-phosphate O-acyltransferase (rxn10209_c0), EC 2.3.1.15
   Glycerol-3-phosphate + fa4coa => CoA + 1-anteisopentadecanoyl-sn-glycerol 3-phosphate  (cytosol)
   Genes: BELBA_RS08000

39. anteisopentadecanoyl-1-acylglycerol-3-phosphate O-acyltransferase (rxn10218_c0), EC 2.3.1.51
   fa4coa + 1-anteisopentadecanoyl-sn-glycerol 3-phosphate => CoA + H+ + 1,2-dianteisopentadecanoyl-sn-glycerol 3-phosphate  (cytosol)
   Genes: BELBA_RS18585 and BELBA_RS11900 and BELBA_RS14165

40. anteisopentadecanoyl-phosphatidate cytidylyltransferase (rxn10224_c0), EC 2.7.7.41
   CTP + 1,2-dianteisopentadecanoyl-sn-glycerol 3-phosphate <=> PPi + H+ + CDP-1,2-dianteisopentadecanoylglycerol  (cytosol)
   Genes: BELBA_RS06140

41. anteisopentadecanoyl-CDPdiacylglycerol-serine O-phosphatidyltransferase (rxn10230_c0), EC 2.7.8.8
   L-Serine + CDP-1,2-dianteisopentadecanoylglycerol => CMP + 2 H+ + Dianteisopentadecanoylphosphatidylserine  (cytosol)
   Genes: BELBA_RS00600

42. anteisopentadecanoyl-phosphatidylserine decarboxylase (rxn10236_c0), EC 4.1.1.65
   2 H+ + Dianteisopentadecanoylphosphatidylserine <=> CO2 + Dianteisopentadecanoylphosphatidylethanolamine  (cytosol)
   Genes: BELBA_RS06150

43. 12-methyl-tridecanoyl-ACP:[acyl-carrier-protein] transferase (rxn05455_c0), EC 2.3.1.0
   CoA + 2 H+ + 12-methyl-tridecanoyl-ACP <=> fa1coa + ACP  (cytosol)
   Genes: BELBA_RS09245

44. isotetradecanoyl-1-acylglycerol-3-phosphate O-acyltransferase (rxn10216_c0), EC 2.3.1.51
   fa1coa + 1-isotetradecanoyl-sn-glycerol 3-phosphate => CoA + H+ + 1,2-diisotetradecanoyl-sn-glycerol 3-phosphate  (cytosol)
   Genes: BELBA_RS18585 and BELBA_RS11900 and BELBA_RS14165

45. isotetradecanoyl-phosphatidate cytidylyltransferase (rxn10222_c0), EC 2.7.7.41
   CTP + 1,2-diisotetradecanoyl-sn-glycerol 3-phosphate <=> PPi + H+ + CDP-1,2-diisotetradecanoylglycerol  (cytosol)
   Genes: BELBA_RS06140

46. isotetradecanoyl-CDPdiacylglycerol-serine O-phosphatidyltransferase (rxn10228_c0), EC 2.7.8.8
   L-Serine + CDP-1,2-diisotetradecanoylglycerol => CMP + 2 H+ + Diisotetradecanoylphosphatidylserine  (cytosol)
   Genes: BELBA_RS00600

47. isotetradecanoyl-phosphatidylserine decarboxylase (rxn10234_c0), EC 4.1.1.65
   2 H+ + Diisotetradecanoylphosphatidylserine <=> CO2 + Diisotetradecanoylphosphatidylethanolamine  (cytosol)
   Genes: BELBA_RS06150

48. isotetradecanoyl-glycerol-3-phosphate O-acyltransferase (rxn10207_c0), EC 2.3.1.15
   Glycerol-3-phosphate + fa1coa => CoA + 1-isotetradecanoyl-sn-glycerol 3-phosphate  (cytosol)
   Genes: BELBA_RS08000

49. 15-methyl-hexa-decanoyl-ACP:[acyl-carrier-protein] transferase (rxn05454_c0), EC 2.3.1.0
   CoA + 2 H+ + 15-methyl-hexa-decanoyl-ACP <=> fa11coa + ACP  (cytosol)
   Genes: BELBA_RS09245

50. isoheptadecanoyl-glycerol-3-phosphate O-acyltransferase (rxn10205_c0), EC 2.3.1.15
   Glycerol-3-phosphate + fa11coa => CoA + 1-isoheptadecanoyl-sn-glycerol 3-phosphate  (cytosol)
   Genes: BELBA_RS08000

51. isoheptadecanoyl-1-acylglycerol-3-phosphate O-acyltransferase (rxn10214_c0), EC 2.3.1.51
   fa11coa + 1-isoheptadecanoyl-sn-glycerol 3-phosphate => CoA + H+ + 1,2-diisoheptadecanoyl-sn-glycerol 3-phosphate  (cytosol)
   Genes: BELBA_RS11900 and BELBA_RS18585 and BELBA_RS14165

52. isoheptadecanoyl-phosphatidate cytidylyltransferase (rxn10220_c0), EC 2.7.7.41
   CTP + 1,2-diisoheptadecanoyl-sn-glycerol 3-phosphate <=> PPi + H+ + CDP-1,2-diisoheptadecanoylglycerol  (cytosol)
   Genes: BELBA_RS06140

53. isoheptadecanoyl-CDPdiacylglycerol-serine O-phosphatidyltransferase (rxn10226_c0), EC 2.7.8.8
   L-Serine + CDP-1,2-diisoheptadecanoylglycerol => CMP + 2 H+ + Diisoheptadecanoylphosphatidylserine  (cytosol)
   Genes: BELBA_RS00600

54. isoheptadecanoyl-phosphatidylserine decarboxylase (rxn10232_c0), EC 4.1.1.65
   2 H+ + Diisoheptadecanoylphosphatidylserine <=> CO2 + Diisoheptadecanoylphosphatidylethanolamine  (cytosol)
   Genes: BELBA_RS06150

55. isoheptadecanoyl-CDPdiacylglycerol:sn-glycerol-3-phosphate 3-phosphatidyltransferase (rxn10259_c0), EC 2.7.8.5
   Glycerol-3-phosphate + CDP-1,2-diisoheptadecanoylglycerol => CMP + Diisoheptadecanoylphosphatidylglycerophosphate  (cytosol)

56. isoheptadecanoyl-Phosphatidylglycerophosphate phosphohydrolase (rxn10265_c0), EC 3.1.3.27
   H2O + Diisoheptadecanoylphosphatidylglycerophosphate => Phosphate + H+ + Diisoheptadecanoylphosphatidylglycerol  (cytosol)

57. isoheptadecanoyl-cardiolipin synthase (rxn10337_c0)
   2 Diisoheptadecanoylphosphatidylglycerol => Glycerol + Isoheptadecanoylcardiolipin (B. subtilis)  (cytosol)

58. 3-methylbutanoyl-CoA:[acyl-carrier-protein] transferase (rxn05383_c0), EC 2.3.1.0
   Isovaleryl-CoA + ACP <=> CoA + H+ + isovaleryl-ACP  (cytosol)
   Genes: BELBA_RS09245

59. 3-methylbutanoyl-ACP:malonyl-[acyl-carrier-protein] C-acyltransferase (decarboxylating) (rxn05384_c0), EC 2.3.1.0
   Malonyl-acyl-carrierprotein- + isovaleryl-ACP => CO2 + ACP + 5-methyl-3-oxo-hexanoyl-ACP  (cytosol)
   Genes: BELBA_RS13280 and BELBA_RS11085 and BELBA_RS16550 and BELBA_RS11925

60. 5-methyl-3-oxo-hexanoyl-ACP:NADP+ oxidoreductase (rxn05385_c0), EC 1.1.1.0
   NADPH + H+ + 5-methyl-3-oxo-hexanoyl-ACP <=> NADP + 5-methyl-3-hydroxy-hexanoyl-ACP  (cytosol)
   Genes: BELBA_RS18350 and BELBA_RS02990 and BELBA_RS17280 and BELBA_RS10720 and BELBA_RS05050 and BELBA_RS15710 and BELBA_RS00965 and BELBA_RS14690 and BELBA_RS09030 and BELBA_RS13540

61. 5-methyl-3-hydroxy-hexanoyl-ACP hydro-lyase (rxn05386_c0), EC 4.2.1.0
   5-methyl-3-hydroxy-hexanoyl-ACP => H2O + 5-methyl-trans-hex-2-enoyl-ACP  (cytosol)

62. 5-methyl-trans-hex-2-enoyl-ACP:NAD+ oxidoreductase (A-specific) (rxn05439_c0), EC 1.3.1.0
   NADH + H+ + 5-methyl-trans-hex-2-enoyl-ACP => NAD + 5-methyl-hexanoyl-ACP  (cytosol)
   Genes: BELBA_RS01980

63. 5-methyl-hexanoyl-ACP:malonyl-[acyl-carrier-protein] C-acyltransferase (decarboxylating) (rxn05388_c0), EC 2.3.1.0
   Malonyl-acyl-carrierprotein- + 5-methyl-hexanoyl-ACP => CO2 + ACP + 7-methyl-3-oxo-octanoyl-ACP  (cytosol)
   Genes: BELBA_RS13280 and BELBA_RS11085 and BELBA_RS16550 and BELBA_RS11925

64. 7-methyl-3-oxo-octanoyl-ACP:NADP+ oxidoreductase (rxn05389_c0), EC 1.1.1.0
   NADPH + H+ + 7-methyl-3-oxo-octanoyl-ACP <=> NADP + 7-methyl-3-hydroxy-octanoyl-ACP  (cytosol)
   Genes: BELBA_RS18350 and BELBA_RS02990 and BELBA_RS17280 and BELBA_RS10720 and BELBA_RS05050 and BELBA_RS15710 and BELBA_RS00965 and BELBA_RS14690 and BELBA_RS09030 and BELBA_RS13540

65. 7-methyl-3-hydroxy-octanoyl-ACP hydro-lyase (rxn05390_c0), EC 4.2.1.0
   7-methyl-3-hydroxy-octanoyl-ACP => H2O + 7-methyl-trans-oct-2-enoyl-ACP  (cytosol)

66. 7-methyl-trans-oct-2-enoyl-ACP:NAD+ oxidoreductase (A-specific) (rxn05440_c0), EC 1.3.1.0
   NADH + H+ + 7-methyl-trans-oct-2-enoyl-ACP => NAD + 7-methyl-octanoyl-ACP  (cytosol)
   Genes: BELBA_RS01980

67. 7-methyl-octanoyl-ACP:malonyl-[acyl-carrier-protein] C-acyltransferase (decarboxylating) (rxn05392_c0), EC 2.3.1.0
   Malonyl-acyl-carrierprotein- + 7-methyl-octanoyl-ACP => CO2 + ACP + 9-methyl-3-oxo-decanoyl-ACP  (cytosol)
   Genes: BELBA_RS11085 and BELBA_RS16550 and BELBA_RS11925 and BELBA_RS13280

68. 9-methyl-3-oxo-decanoyl-ACP:NADP+ oxidoreductase (rxn05393_c0), EC 1.1.1.0
   NADPH + H+ + 9-methyl-3-oxo-decanoyl-ACP <=> NADP + 9-methyl-3-hydroxy-decanoyl-ACP  (cytosol)
   Genes: BELBA_RS02990 and BELBA_RS10720 and BELBA_RS17280 and BELBA_RS05050 and BELBA_RS15710 and BELBA_RS00965 and BELBA_RS14690 and BELBA_RS13540 and BELBA_RS09030 and BELBA_RS18350

69. 9-methyl-3-hydroxy-decanoyl-ACP hydro-lyase (rxn05394_c0), EC 4.2.1.0
   9-methyl-3-hydroxy-decanoyl-ACP => H2O + 9-methyl-trans-dec-2-enoyl-ACP  (cytosol)

70. 9-methyl-trans-dec-2-enoyl-ACP:NAD+ oxidoreductase (A-specific) (rxn05441_c0), EC 1.3.1.0
   NADH + H+ + 9-methyl-trans-dec-2-enoyl-ACP => NAD + 9-methyl-decanoyl-ACP  (cytosol)
   Genes: BELBA_RS01980

71. 9-methyl-decanoyl-ACP:malonyl-[acyl-carrier-protein] C-acyltransferase (decarboxylating) (rxn05396_c0), EC 2.3.1.0
   Malonyl-acyl-carrierprotein- + 9-methyl-decanoyl-ACP => CO2 + ACP + 11-methyl-3-oxo-dodecanoyl-ACP  (cytosol)
   Genes: BELBA_RS11085 and BELBA_RS16550 and BELBA_RS11925 and BELBA_RS13280

72. 11-methyl-3-oxo-dodecanoyl-ACP:NADP+ oxidoreductase (rxn05397_c0), EC 1.1.1.0
   NADPH + H+ + 11-methyl-3-oxo-dodecanoyl-ACP <=> NADP + 11-methyl-3-hydroxy-dodecanoyl-ACP  (cytosol)
   Genes: BELBA_RS18350 and BELBA_RS02990 and BELBA_RS17280 and BELBA_RS10720 and BELBA_RS05050 and BELBA_RS15710 and BELBA_RS00965 and BELBA_RS14690 and BELBA_RS09030 and BELBA_RS13540

73. 11-methyl-3-hydroxy-dodecanoyl-ACP hydro-lyase (rxn05398_c0), EC 4.2.1.0
   11-methyl-3-hydroxy-dodecanoyl-ACP => H2O + 11-methyl-trans-dodec-2-enoyl-ACP  (cytosol)

74. 11-methyl-trans-dodec-2-enoyl-ACP:NAD+ oxidoreductase (A-specific) (rxn05442_c0), EC 1.3.1.0
   NADH + H+ + 11-methyl-trans-dodec-2-enoyl-ACP => NAD + 11-methyl-dodecanoyl-ACP  (cytosol)
   Genes: BELBA_RS01980

75. 11-methyl-dodecanoyl-ACP:malonyl-[acyl-carrier-protein] C-acyltransferase (decarboxylating) (rxn05400_c0), EC 2.3.1.0
   Malonyl-acyl-carrierprotein- + 11-methyl-dodecanoyl-ACP => CO2 + ACP + 13-methyl-3-oxo-tetra-decanoyl-ACP  (cytosol)
   Genes: BELBA_RS11085 and BELBA_RS16550 and BELBA_RS11925 and BELBA_RS13280

76. 13-methyl-3-oxo-tetra-decanoyl-ACP:NADP+ oxidoreductase (rxn05401_c0), EC 1.1.1.0
   NADPH + H+ + 13-methyl-3-oxo-tetra-decanoyl-ACP <=> NADP + 13-methyl-3-hydroxy-tetra-decanoyl-ACP  (cytosol)
   Genes: BELBA_RS18350 and BELBA_RS02990 and BELBA_RS17280 and BELBA_RS10720 and BELBA_RS05050 and BELBA_RS15710 and BELBA_RS00965 and BELBA_RS14690 and BELBA_RS09030 and BELBA_RS13540

77. 13-methyl-3-hydroxy-tetra-decanoyl-ACP hydro-lyase (rxn05402_c0), EC 4.2.1.0
   13-methyl-3-hydroxy-tetra-decanoyl-ACP => H2O + 13-methyl-trans-tetra-dec-2-enoyl-ACP  (cytosol)

78. 13-methyl-trans-tetra-dec-2-enoyl-ACP:NAD+ oxidoreductase (A-specific) (rxn05443_c0), EC 1.3.1.0
   NADH + H+ + 13-methyl-trans-tetra-dec-2-enoyl-ACP => NAD + 13-methyl-tetra-decanoyl-ACP  (cytosol)
   Genes: BELBA_RS01980

79. 13-methyl-tetra-decanoyl-ACP:malonyl-[acyl-carrier-protein] C-acyltransferase (decarboxylating) (rxn05404_c0), EC 2.3.1.0
   Malonyl-acyl-carrierprotein- + 13-methyl-tetra-decanoyl-ACP => CO2 + ACP + 15-methyl-3-oxo-hexa-decanoyl-ACP  (cytosol)
   Genes: BELBA_RS11085 and BELBA_RS16550 and BELBA_RS11925 and BELBA_RS13280

80. 15-methyl-3-oxo-hexa-decanoyl-ACP:NADP+ oxidoreductase (rxn05405_c0), EC 1.1.1.0
   NADPH + H+ + 15-methyl-3-oxo-hexa-decanoyl-ACP <=> NADP + 15-methyl-3-hydroxy-hexa-decanoyl-ACP  (cytosol)
   Genes: BELBA_RS18350 and BELBA_RS02990 and BELBA_RS17280 and BELBA_RS10720 and BELBA_RS05050 and BELBA_RS15710 and BELBA_RS00965 and BELBA_RS14690 and BELBA_RS09030 and BELBA_RS13540

81. 15-methyl-3-hydroxy-hexa-decanoyl-ACP hydro-lyase (rxn05406_c0), EC 4.2.1.0
   15-methyl-3-hydroxy-hexa-decanoyl-ACP => H2O + 15-methyl-trans-hexa-dec-2-enoyl-ACP  (cytosol)

82. 15-methyl-trans-hexa-dec-2-enoyl-ACP:NAD+ oxidoreductase (A-specific) (rxn05444_c0), EC 1.3.1.0
   NADH + H+ + 15-methyl-trans-hexa-dec-2-enoyl-ACP => NAD + 15-methyl-hexa-decanoyl-ACP  (cytosol)
   Genes: BELBA_RS01980

83. 4-methyl-3-oxo-pentanoyl-ACP:NADP+ oxidoreductase (rxn05410_c0), EC 1.1.1.0
   NADPH + H+ + 4-methyl-3-oxo-pentanoyl-ACP <=> NADP + 4-methyl-3-hydroxy-pentanoyl-ACP  (cytosol)
   Genes: BELBA_RS02990 and BELBA_RS10720 and BELBA_RS17280 and BELBA_RS05050 and BELBA_RS15710 and BELBA_RS00965 and BELBA_RS14690 and BELBA_RS13540 and BELBA_RS09030 and BELBA_RS18350

84. 4-methyl-3-oxo-hexanoyl-ACP:NADP+ oxidoreductase (rxn05360_c0), EC 1.1.1.0
   NADPH + H+ + 4-methyl-3-oxo-hexanoyl-ACP <=> NADP + 4-methyl-3-hydroxy-hexanoyl-ACP  (cytosol)
   Genes: BELBA_RS02990 and BELBA_RS10720 and BELBA_RS17280 and BELBA_RS05050 and BELBA_RS15710 and BELBA_RS00965 and BELBA_RS14690 and BELBA_RS13540 and BELBA_RS09030 and BELBA_RS18350

85. 4-methyl-3-hydroxy-hexanoyl-ACP hydro-lyase (rxn05361_c0), EC 4.2.1.0
   4-methyl-3-hydroxy-hexanoyl-ACP => H2O + 4-methyl-trans-hex-2-enoyl-ACP  (cytosol)

86. 4-methyl-trans-hex-2-enoyl-ACP:NAD+ oxidoreductase (A-specific) (rxn05433_c0), EC 1.3.1.0
   NADH + H+ + 4-methyl-trans-hex-2-enoyl-ACP => NAD + 4-methyl-hexanoyl-ACP  (cytosol)
   Genes: BELBA_RS01980

87. 4-methyl-hexanoyl-ACP:malonyl-[acyl-carrier-protein] C-acyltransferase (decarboxylating) (rxn05363_c0), EC 2.3.1.0
   Malonyl-acyl-carrierprotein- + 4-methyl-hexanoyl-ACP => CO2 + ACP + 6-methyl-3-oxo-octanoyl-ACP  (cytosol)
   Genes: BELBA_RS11085 and BELBA_RS16550 and BELBA_RS11925 and BELBA_RS13280

88. 6-methyl-3-oxo-octanoyl-ACP:NADP+ oxidoreductase (rxn05364_c0), EC 1.1.1.0
   NADPH + H+ + 6-methyl-3-oxo-octanoyl-ACP <=> NADP + 6-methyl-3-hydroxy-octanoyl-ACP  (cytosol)
   Genes: BELBA_RS18350 and BELBA_RS02990 and BELBA_RS17280 and BELBA_RS10720 and BELBA_RS05050 and BELBA_RS15710 and BELBA_RS00965 and BELBA_RS14690 and BELBA_RS09030 and BELBA_RS13540

89. 6-methyl-3-hydroxy-octanoyl-ACP hydro-lyase (rxn05365_c0), EC 4.2.1.0
   6-methyl-3-hydroxy-octanoyl-ACP => H2O + 6-methyl-trans-oct-2-enoyl-ACP  (cytosol)

90. 6-methyl-trans-oct-2-enoyl-ACP:NAD+ oxidoreductase (A-specific) (rxn05434_c0), EC 1.3.1.0
   NADH + H+ + 6-methyl-trans-oct-2-enoyl-ACP => NAD + 6-methyl-octanoyl-ACP  (cytosol)
   Genes: BELBA_RS01980

91. 6-methyl-octanoyl-ACP:malonyl-[acyl-carrier-protein] C-acyltransferase (decarboxylating) (rxn05367_c0), EC 2.3.1.0
   Malonyl-acyl-carrierprotein- + 6-methyl-octanoyl-ACP => CO2 + ACP + 8-methyl-3-oxo-decanoyl-ACP  (cytosol)
   Genes: BELBA_RS13280 and BELBA_RS11085 and BELBA_RS16550 and BELBA_RS11925

92. 8-methyl-3-oxo-decanoyl-ACP:NADP+ oxidoreductase (rxn05368_c0), EC 1.1.1.0
   NADPH + H+ + 8-methyl-3-oxo-decanoyl-ACP <=> NADP + 8-methyl-3-hydroxy-decanoyl-ACP  (cytosol)
   Genes: BELBA_RS02990 and BELBA_RS10720 and BELBA_RS17280 and BELBA_RS05050 and BELBA_RS15710 and BELBA_RS00965 and BELBA_RS14690 and BELBA_RS13540 and BELBA_RS09030 and BELBA_RS18350

93. 8-methyl-3-hydroxy-decanoyl-ACP hydro-lyase (rxn05369_c0), EC 4.2.1.0
   8-methyl-3-hydroxy-decanoyl-ACP => H2O + 8-methyl-trans-dec-2-enoyl-ACP  (cytosol)

94. 8-methyl-trans-dec-2-enoyl-ACP:NAD+ oxidoreductase (A-specific) (rxn05435_c0), EC 1.3.1.0
   NADH + H+ + 8-methyl-trans-dec-2-enoyl-ACP => NAD + 8-methyl-decanoyl-ACP  (cytosol)
   Genes: BELBA_RS01980

95. 8-methyl-decanoyl-ACP:malonyl-[acyl-carrier-protein] C-acyltransferase (decarboxylating) (rxn05371_c0), EC 2.3.1.0
   Malonyl-acyl-carrierprotein- + 8-methyl-decanoyl-ACP => CO2 + ACP + 10-methyl-3-oxo-dodecanoyl-ACP  (cytosol)
   Genes: BELBA_RS13280 and BELBA_RS11085 and BELBA_RS16550 and BELBA_RS11925